One subsystem of 2702.527 (emmamglass/bacterialvaginosis_interactions), a genome-scale metabolic model of Gardnerella vaginalis: 13 reactions and 13 genes.
The model file names no subsystems; reactions are grouped by the subsystem or pathway that their identifiers have in BiGG, VMH, KEGG or MetaCyc, so a group may be only a fragment of its pathway.
Gene identifiers with a prefix, such as gdj:Gdia_1396, appear to be sequence matches in KEGG and can belong to other species.

- Chitobiose + H2O <-> 2 N-Acetyl-beta-D-glucosamine in the cytosol. chitobiose N-acetylglucosaminohydrolase (EC 3.2.1.52), encoded by gdj:Gdia_1396 or acel:acsn021_26320 or air:NCTC12972_01135 or vig:BKP57_05100.
- UDP-L-Ara4FN + H+ + Undecaprenylphosphate <-> Undecaprenyl phosphate alpha-L-Ara4FN + UDP in the cytosol. Udp-4-Deoxy-4-Formamido-L-Arabinose:Undecaprenyl-Phosphate 4-Deoxy-4-Formamido-L-Arabinosyltransferase (EC 2.4.2.-, 2.7.8.30), encoded by pmai:CF386_10915.
- UDP-MurNAc + NADP <-> UDP-N-acetylglucosamine enolpyruvate + NADPH + H+ in the cytosol. UDP-N-acetylmuramate:NADP+ oxidoreductase (EC 1.1.1.158, 1.3.1.98), encoded by gvh:HMPREF9231_0227.
- UDP-MurNAc + NAD <-> NADH + H+ + UDP-N-acetylglucosamine enolpyruvate in the cytosol. UDP-N-acetylmuramate:NADP+ oxidoreductase (EC 1.1.1.158, 1.3.1.98), encoded by gvh:HMPREF9231_0227.
- N-Acetyl-D-glucosamine 6-phosphate <-> N-Acetylmannosamine 6-phosphate in the cytosol. N-Acetyl-D-glucosamine 6-phosphate 2-epimerase (EC 5.1.3.9), encoded by gvg:HMPREF0421_20175.
- UTP + N-Acetyl-D-glucosamine1-phosphate <-> UDP-N-acetylglucosamine + PPi in the cytosol. Udp-N-Acetylglucosamine Diphosphorylase (EC 2.7.7.23), encoded by gvh:HMPREF9231_0599.
- UDP-N-acetylglucosamine + Phosphoenolpyruvate -> UDP-N-acetylglucosamine enolpyruvate + Phosphate in the cytosol. Phosphoenolpyruvate:Udp-N-Acetyl-D-Glucosamine 1-Carboxyvinyl-Transferase (EC 2.5.1.7), encoded by gvh:HMPREF9231_1225.
- UDP-N-acetylglucosamine <-> UDP-N-acetyl-D-mannosamine in the cytosol. UDP-N-acetyl-D-glucosamine 2-epimerase (EC 5.1.3.14), no gene assigned.
- D-Glucosamine1-phosphate + Acetyl-CoA -> CoA + H+ + N-Acetyl-D-glucosamine1-phosphate in the cytosol. Glucosamine-1-Phosphate N-Acetyltransferase (EC 2.3.1.157), encoded by gvh:HMPREF9231_0599.
- D-Glucosamine phosphate + Acetyl-CoA -> CoA + H+ + N-Acetyl-D-glucosamine 6-phosphate in the cytosol. Glucosamine-Phosphate N-Acetyltransferase (EC 2.3.1.4), encoded by taa:NMY3_00921.
- H2O + N-Acetyl-D-glucosamine 6-phosphate <-> Acetate + D-Glucosamine phosphate in the cytosol. N-Acetyl-D-glucosamine-6-phosphate amidohydrolase (EC 3.5.1.25), encoded by gvh:HMPREF9231_0061.
- D-Glucosamine phosphate <-> D-Glucosamine1-phosphate in the cytosol. Phosphoglucosamine Mutase (EC 5.4.2.10), encoded by gvh:HMPREF9231_1123.
- H2O + D-Glucosamine phosphate <-> NH3 + 6-O-phosphonato-beta-D-fructofuranose in the cytosol. D-Glucosamine-6-Phosphate Aminohydrolase (Ketol Isomerizing) (EC 3.5.99.6), encoded by gvh:HMPREF9231_0060.

Genes: gvg:HMPREF0421_20175, gdj:Gdia_1396, acel:acsn021_26320, air:NCTC12972_01135, vig:BKP57_05100, gvh:HMPREF9231_0599, taa:NMY3_00921, gvh:HMPREF9231_0061, gvh:HMPREF9231_1123, pmai:CF386_10915, gvh:HMPREF9231_0227, gvh:HMPREF9231_1225, gvh:HMPREF9231_0060

Subsystem: Amino sugar and nucleotide sugar metabolism